Novobiocin biosynthesis - Mycobacterium tuberculosis CDC1551
KEGG pathway mtc00401
Organism: Mycobacterium tuberculosis CDC1551 (Prokaryotes > Bacteria > Actinomycetota > Mycobacterium)
Derived from the reference map by orthology, which does not show that the pathway is active here.
Class: Metabolism > Biosynthesis of other secondary metabolites

## Reactions
- L-Tyrosine <=> 3-(4-Hydroxyphenyl)pyruvate. L-Tyrosine + 2-Oxoglutarate <=> 3-(4-Hydroxyphenyl)pyruvate + L-Glutamate (R00734, EC 2.6.1.9). Catalysed by histidinol-phosphate aminotransferase: hisC-1 (MT1636), hisC-2 (MT2290), hisC-3 (MT3881).
- Prephenate => 3-(4-Hydroxyphenyl)pyruvate. Prephenate + NAD+ <=> 3-(4-Hydroxyphenyl)pyruvate + CO2 + NADH + H+ (R01728, EC 1.3.1.12). Catalysed by prephenate dehydrogenase: tyrA (MT3861).
